Porphyrin and chlorophyll metabolism in Conexibacter woesei (strain DSM 14684 / JCM 11494 / NBRC 100937 / ID131577)
Subsystem of Path2Models BMID000000141596, a genome-scale metabolic model of Conexibacter woesei (strain DSM 14684 / JCM 11494 / NBRC 100937 / ID131577). It holds 29 reactions and 31 genes.
The model assigns no subsystems; reactions are grouped by the KEGG pathway of their KEGG reaction, so a group may be only a fragment of its pathway. Arrows are two-way because the pipeline did not curate directions.

reaction | equation | compartment | EC | gene rule | PMID
MNXR59751_i: Bilirubin beta-diglucuronide glucuronosohydrolase | bis(beta-glucosyluronate)bilirubin + 2 H2O + 3 AH2 ⇌ 2 D-glucopyranuronate + 3 an oxidized electron acceptor + D-Urobilinogen | intracellular | 1.-.-.-, 3.2.1.31 | Cwoe_5245 | -
MNXR60061_i: chlorophyllide-a:NADP+ 7,8-oxidoreductase | H(+) + NADPH + divinyl protochlorophyllide a ⇌ Divinyl chlorophyllide a + NADP(+) | intracellular | 1.3.1.33 | Cwoe_0924 or MetaCyc_GH82_930_MONOMER | -
MNXR38018_i: Chlorophyllide-a:NADP+ 7,8-oxidoreductase | H(+) + NADPH + monovinyl protochlorophyllide a ⇌ NADP(+) + chlorophyllide a | intracellular | 1.3.1.33 | Cwoe_0924 or MetaCyc_GH82_930_MONOMER | -
MNXR60060_i: ATP-dependent ferredoxin:protochlorophyllide-a 7,8-oxidoreductase | reduced ferredoxin + 2 ATP + chlorophyllide a ⇌ oxidized ferredoxin + 2 ADP + 2 phosphate + monovinyl protochlorophyllide a | intracellular | 1.3.7.7 | Cwoe_0924 | -
MNXR38021_i: chlorophyllide-a:NADP+ oxidoreductase | H(+) + NADPH + divinyl protochlorophyllide a ⇌ NADP(+) + monovinyl protochlorophyllide a | intracellular | 1.3.1.33, 1.3.1.75 | - | -
MNXR48203_i: L-glutamate-semialdehyde: NADP+ oxidoreductase(L-glutamyl-tRNA(Glu)-forming) | H(+) + NADPH + L-glutamyl-tRNA(Glu) ⇌ (S)-4-amino-5-oxopentanoic acid zwitterion + NADP(+) + tRNA(Glu) | intracellular | 1.2.1.70 | Cwoe_5878 or MetaCyc_GH82_5926_MONOMER | -
MNXR2422_i: (S)-4-Amino-5-oxopentanoate 4,5-aminomutase | 5-aminolevulinate ⇌ (S)-4-amino-5-oxopentanoic acid zwitterion | intracellular | 5.4.3.8 | Cwoe_0624 or Cwoe_2109 or Cwoe_5127 or Cwoe_5930 or MetaCyc_GH82_5980_MONOMER | -
MNXR51738_i: magnesium-protoporphyrin-IX 13-monomethyl ester,NADPH:oxygen oxidoreductase (hydroxylating) | H2O + NADP(+) + 131-hydroxy-magnesium-protoporphyrin IX 13-monomethyl ester ⇌ H(+) + dioxygen + NADPH + magnesium-protoporphyrin IX 13-monomethyl ester | intracellular | 1.14.13.81 | - | -
MNXR51131_i: S-adenosyl-L-methionine:magnesium-protoporphyrin-IX O-methyltransferase | S-adenosyl-L-homocysteine + magnesium-protoporphyrin IX 13-monomethyl ester ⇌ S-adenosyl-L-methionine + Mg-protoporphyrin | intracellular | 2.1.1.11 | - | -
MNXR1273_i: coproporphyrinogen-III:S-adenosyl-L-methionine oxidoreductase(decarboxylating) | 2 CO(2) + 2 5'-deoxyadenosine + protoporphyrinogen(2-) + 2 L-methionine zwitterion ⇌ 2 S-adenosyl-L-methionine + coproporphyrinogen III(4-) | intracellular | 1.3.99.22 | Cwoe_1165 or MetaCyc_GH82_1172_MONOMER | -
MNXR32574_i: S-adenosyl-L-methionine:uroporphyrin-III C-methyltransferase | H(+) + 2 S-adenosyl-L-homocysteine + dihydrosirohydrochlorin ⇌ 2 S-adenosyl-L-methionine + uroporphyrinogen III(8-) | intracellular | 2.1.1.107 | Cwoe_5880 | -
MNXR5287_i: Hydroxymethylbilane hydro-lyase(cyclizing) | H2O + uroporphyrinogen III(8-) ⇌ preuroporphyrinogen(8-) | intracellular | 4.2.1.75 | Cwoe_5880 | -
MNXR2980_i: porphobilinogen:(4-[2-carboxyethyl]-3-[carboxymethyl]pyrrol-2-yl)methyltransferase (hydrolysing) | H2O + 4 porphobilinogen(1-) ⇌ 4 NH4(+) + preuroporphyrinogen(8-) | intracellular | 2.5.1.61, 4.2.1.24, 4.3.1.8 | Cwoe_5879 | -
MNXR5288_i: Uroporphyrinogen-III carboxy-lyase | 4 H(+) + uroporphyrinogen III(8-) ⇌ 4 CO(2) + coproporphyrinogen III(4-) | intracellular | 4.1.1.37 | - | -
MNXR1272_i: Coproporphyrinogen:oxygen oxidoreductase(decarboxylating) | 2 H(+) + dioxygen + coproporphyrinogen III(4-) ⇌ 2 CO(2) + 2 H2O + protoporphyrinogen(2-) | intracellular | 1.3.3.3 | Cwoe_1165 | -
MNXR56673_i: protoporphyrinogen-IX:oxygen oxidoreductase | 3 hydrogen peroxide + Protoporphyrin ⇌ protoporphyrinogen(2-) + 3 dioxygen | intracellular | 1.3.3.4 | - | -
MNXR37660_i: magnesium-protoporphyrin-IX 13-monomethyl ester,NADPH:oxygen oxidoreductase (hydroxylating) | 2 H2O + NADP(+) + 131-oxo-magnesium-protoporphyrin IX 13-monomethyl ester ⇌ H(+) + dioxygen + NADPH + 131-hydroxy-magnesium-protoporphyrin IX 13-monomethyl ester | intracellular | 1.14.13.81 | - | -
MNXR37661_i: magnesium-protoporphyrin-IX 13-monomethyl ester,NADPH:oxygen oxidoreductase (hydroxylating) | 2 H2O + NADP(+) + divinyl protochlorophyllide a ⇌ H(+) + dioxygen + NADPH + 131-oxo-magnesium-protoporphyrin IX 13-monomethyl ester | intracellular | 1.14.13.81 | - | -
MNXR55730_i: Magnesium-protoporphyrin IX chelatase | H2O + ATP + Mg(2+) + Protoporphyrin ⇌ 3 H(+) + ADP + phosphate + Mg-protoporphyrin | intracellular | 6.6.1.1 | MetaCyc_GH82_3701_MONOMER | -
MNXR48752_i: L-glutamate:tRNA(Glu) ligase (AMP-forming) | ATP + L-glutamate + tRNA(Glu) ⇌ diphosphate(3-) + AMP + L-glutamyl-tRNA(Glu) | intracellular | 6.1.1.17, 6.1.1.24 | Cwoe_3604 or Cwoe_4726 or MetaCyc_GH82_3628_MONOMER or MetaCyc_GH82_4764_MONOMER | -
MNXR55622_i: protoheme IX farnesyltransferase | H2O + heme b + Farnesyl diphosphate ⇌ diphosphate(3-) + ferroheme o | intracellular | 2.5.1.- | Cwoe_1908 or MetaCyc_GH82_1921_MONOMER | -
MNXR2936_i: R07412 | ferroheme o ⇌ heme a | intracellular | - | Cwoe_5475 | -
MNXR4380_i: 5-aminolevulinate hydro-lyase (adding 5-aminolevulinate and cyclizing; porphobilinogen-forming) | H(+) + 2 H2O + porphobilinogen(1-) ⇌ 2 5-aminolevulinate | intracellular | 4.2.1.24 | Cwoe_5932 or MetaCyc_GH82_5982_MONOMER | -
MNXR55914_i: S-Adenosyl-L-methionine:uroporphyrin-III C-methyltransferase | H(+) + 2 H(+) + siroheme ⇌ Fe(2+) + sirohydrochlorin | intracellular | 4.99.1.4 | Cwoe_5870 or MetaCyc_GH82_5918_MONOMER | -
MNXR55401_i: protoheme ferro-lyase (protoporphyrin-forming) | 2 H(+) + heme b ⇌ Fe(2+) + Protoporphyrin | intracellular | 4.99.1.1 | - | -
MNXR32398_i: S-Adenosyl-L-methionine:uroporphyrin-III C-methyltransferase | H(+) + NADH(2-) + sirohydrochlorin ⇌ NAD(+) + dihydrosirohydrochlorin | intracellular | 1.3.1.76, 2.1.1.107 | Cwoe_5870 | -
MNXR36169_i: R05224 | 2 H2O + 2 ATP + 2 L-glutamine zwitterion + hydrogenobyrinate ⇌ 2 H(+) + 2 ADP + 2 L-glutamate + 2 phosphate + hydrogenobyrinate a,c-diamide | intracellular | 6.3.5.9 | MetaCyc_GH82_1809_MONOMER or MetaCyc_GH82_2034_MONOMER or MetaCyc_GH82_4706_MONOMER or MetaCyc_GH82_5994_MONOMER | -
MNXR39725_i: ATP:cob(I)alamin Co-beta-adenosyltransferase | H(+) + ATP + cob(I)alamin ⇌ triphosphate(4-) + adenosylcobalamin | intracellular | 2.5.1.17 | MetaCyc_GH82_3831_MONOMER | -
MNXR1053_i: ATP:cobinamide Cobeta-adenosyltransferase | H(+) + cob(I)inamide + ATP ⇌ triphosphate(4-) + adenosylcobinamide | intracellular | 2.5.1.17 | MetaCyc_GH82_3831_MONOMER | -

Genes: Cwoe_1165, MetaCyc_GH82_1172_MONOMER, Cwoe_5245, Cwoe_0924, MetaCyc_GH82_930_MONOMER, Cwoe_1908, MetaCyc_GH82_1921_MONOMER, Cwoe_5880, Cwoe_5879, Cwoe_5932, MetaCyc_GH82_5982_MONOMER, Cwoe_0624, Cwoe_2109, Cwoe_5127, Cwoe_5930, MetaCyc_GH82_5980_MONOMER, Cwoe_5878, MetaCyc_GH82_5926_MONOMER, Cwoe_3604, Cwoe_4726, MetaCyc_GH82_3628_MONOMER, MetaCyc_GH82_4764_MONOMER, Cwoe_5870, MetaCyc_GH82_5918_MONOMER, Cwoe_5475, MetaCyc_GH82_3701_MONOMER, MetaCyc_GH82_1809_MONOMER, MetaCyc_GH82_2034_MONOMER, MetaCyc_GH82_4706_MONOMER, MetaCyc_GH82_5994_MONOMER, MetaCyc_GH82_3831_MONOMER